Central carbon metabolism in an organism or community that the file does not name
Subsystem of Model Exported from COBRA Toolbox (SystemsBioinformatics/ecmtool), a genome-scale metabolic model of an organism or community that the file does not name. It holds 44 reactions and 51 genes.

1. NAD-dependent malic enzyme (dme), EC 1.1.1.39
   NAD + L-Malate → NADH + CO2 + Pyruvate  (cytosol_0)
   Genes: RL_RS13790
   Note: Dme detected in bacteroid proteome

2. Pyruvate dehydrogenase complex E1 - thiamine diphosphate acetaldehyde transferase, EC 2.2.1.6
   Pyruvate + TPP + H+ → CO2 + 2-Hydroxyethyl-ThPP  (cytosol_0)
   Genes: RL_RS11605 and RL_RS11610
   Note: PdhA and PdhB detected in bacteroid proteome; insertions in both genes cause growth defects on minimal media according to Wheatley et al. 2017

3. Pyruvate dehydrogenase complex E1 - Pyruvate dehydrogenase, EC 1.2.4.1
   Lipoamide + 2-Hydroxyethyl-ThPP ⇌ TPP + S-Acetyldihydrolipoamide  (cytosol_0)
   Genes: RL_RS11605 and RL_RS11610
   Note: PdhA and PdhB detected in bacteroid proteome; insertions in both genes cause growth defects on minimal media according to Wheatley et al. 2017

4. 2-oxoglutarate dehydrogenase E1 component - reaction 1, EC 1.2.4.2
   2-Oxoglutarate + TPP + H+ → CO2 + 3-Carboxy-1-hydroxypropyl-ThPP  (cytosol_0)
   Genes: RL_RS22870
   Note: Abundance of SucA 2-fold increased in bacteroid proteome; insertions cause growth defects on minimal media according to Wheatley et al. 2017

5. 2-oxoglutarate dehydrogenase E1 component - reaction 2, EC 1.2.4.2
   Lipoamide + 3-Carboxy-1-hydroxypropyl-ThPP → TPP + S-Succinyldihydrolipoamide  (cytosol_0)
   Genes: RL_RS22870
   Note: SucA 2-fold increased in abundance in bacteroid proteome; insertions cause growth defects on minimal media according to Wheatley et al. 2017

6. 2-oxoglutarate dehydrogenase E2 component, EC 2.3.1.61
   Succinyl-CoA + Dihydrolipoamide ⇌ CoA + S-Succinyldihydrolipoamide  (cytosol_0)
   Genes: RL_RS22860
   Note: Abundance of SucB 3-fold increased in bacteroid proteome, gene 4-fold up-regulated; insertions cause growth defects on minimal media according to Wheatley et al. 2017

7. Pyruvate dehydrogenase complex E2 - Dihydrolipoyl transacetylase, EC 2.3.1.12
   Acetyl-CoA + Dihydrolipoamide ⇌ CoA + S-Acetyldihydrolipoamide  (cytosol_0)
   Genes: RL_RS11615
   Note: PdhC detected in bacteroid proteome; insertions cause growth defects on minimal media according to Wheatley et al. 2017

8. Pyruvate carboxylase, EC 6.4.1.1
   ATP + Pyruvate + H2CO3 → ADP + Phosphate + Oxaloacetate + H+  (cytosol_0)
   Genes: RL_RS23885
   Note: Protein detected in bacteroid proteome; insertions are detrimental to bacteroids according to Wheatley et al. (submitted)

9. Phosphoenolpyruvate carboxykinase, EC 4.1.1.49
   ATP + Oxaloacetate → ADP + CO2 + Phosphoenolpyruvate  (cytosol_0)
   Genes: RL_RS00185
   Note: PckA detected in bacteroid proteome; insertions cause growth defects on minimal media with succinate according to Wheatley et al. 2017

10. Pyruvate kinase, EC 2.7.1.40
   ADP + Phosphoenolpyruvate + H+ → ATP + Pyruvate  (cytosol_0)
   Genes: RL_RS20955
   Note: PykA detected in bacteroid proteome; insertions cause growth defects on minimal media according to Wheatley et al. 2017; pyruvate kinase activity detected in R. leguminosarum MNF3841 according to McKay et al. 1988

11. 2-dehydro-3-deoxy-D-gluconate-6-phosphate D-glyceraldehyde-3-phosphate-lyase, EC 4.2.1.14
   2-Keto-3-deoxy-6-phosphogluconate ⇌ Pyruvate + Glyceraldehyde3-phosphate  (cytosol_0)
   Genes: RL_RS21465
   Note: Eda detected in bacteroid proteome

12. Triose phosphate isomerase, EC 5.3.1.1
   Glyceraldehyde3-phosphate ⇌ Glycerone-phosphate  (cytosol_0)
   Genes: RL_RS12945 or RL_RS33970
   Note: TpiA and TpiA2 detected in bacteroid proteome; insertions in tpiA2 cause growth defects on minimal media according to Wheatley et al. 2017

13. Fructose bisphosphate aldolase, EC 4.1.2.13
   D-fructose-1,6-bisphosphate ⇌ Glycerone-phosphate + Glyceraldehyde3-phosphate  (cytosol_0)
   Genes: RL_RS20705 or RL_RS33070
   Note: Protein encoded by RL_RS20705 detected in bacteroid proteome; protein encoded by RL_RS33070 15-fold increased in abundance in bacteroid proteome and gene 11-fold up-regulated in transcriptome

14. Glyceraldehyde 3-phosphate dehydrogenase, EC 1.2.1.12
   NAD + Phosphate + Glyceraldehyde3-phosphate ⇌ NADH + H+ + 1,3-Bisphospho-D-glycerate  (cytosol_0)
   Genes: RL_RS20675
   Note: Gap detected in bacteroid proteome; insertions cause growth defects on minimal media according to Wheatley et al. 2017

15. Phosphoglycerate kinase, EC 2.7.2.3
   ATP + 3-Phosphoglycerate ⇌ ADP + 1,3-Bisphospho-D-glycerate  (cytosol_0)
   Genes: RL_RS20700
   Note: Pgk detected in bacteroid proteome

16. Transketolase - erythrulose-4-phosphate xylulose-5-phosphate, EC 2.2.1.1
   D-fructose-6-phosphate + Glyceraldehyde3-phosphate ⇌ D-Xylulose5-phosphate + D-Erythrose4-phosphate  (cytosol_0)
   Genes: RL_RS20670
   Note: CbbT detected in bacteroid proteome; insertions cause growth defects on minimal media according to Wheatley et al. 2017

17. Ribulose-5-phosphate epimerase, EC 5.1.3.1
   D-Ribulose5-phosphate ⇌ D-Xylulose5-phosphate  (cytosol_0)
   Genes: RL_RS13395
   Note: Rpe detected in bacteroid proteome; insertions cause growth defects on minimal media according to Wheatley et al. 2017

18. Transketolase - ribose-5-phosphate xylulose-5-phosphate, EC 2.2.1.1
   Glyceraldehyde3-phosphate + Sedoheptulose7-phosphate ⇌ ribose-5-phosphate + D-Xylulose5-phosphate  (cytosol_0)
   Genes: RL_RS20670
   Note: CbbT detected in bacteroid proteome; insertions cause growth defects on minimal media according to Wheatley et al. 2017; RL_RS29670 also annotated with this function, but apparently not essential

19. Ribose-5-phosphate isomerase, EC 5.3.1.6
   ribose-5-phosphate ⇌ D-Ribulose5-phosphate  (cytosol_0)
   Genes: RL_RS13935 or RL_RS33975
   Note: RpiA and RpiB2 detected in bacteroid proteome; insertions cause growth defects on minimal media according to Wheatley et al. 2017

20. Transaldolase, EC 2.2.1.2
   Glyceraldehyde3-phosphate + Sedoheptulose7-phosphate ⇌ D-fructose-6-phosphate + D-Erythrose4-phosphate  (cytosol_0)
   Genes: RL_RS21670
   Note: TalB detected in bacteroid proteome; transaldolase activity detected in bacteroids according to McKay et al. 1989

21. Pyrophosphate:D-fructose-6-phosphate 1-phosphotransferase, EC 2.7.1.90
   PPi + D-fructose-6-phosphate ⇌ Phosphate + H+ + D-fructose-1,6-bisphosphate  (cytosol_0)
   Genes: RL_RS17105
   Note: Pfp identified in bacteroid proteome

22. Glucose-6-phosphate isomerase - reaction 1, EC 5.3.1.9
   beta-D-Glucose 6-phosphate ⇌ D-fructose-6-phosphate  (cytosol_0)
   Genes: RL_RS02635
   Note: Pgi detected in bacteroid proteome; Insertions cause growth defects on minimal media according to Wheatley et al. 2017

23. D-fructose 6-phosphotransferase, EC 2.7.1.1
   ATP + D-Fructose ⇌ ADP + H+ + D-fructose-6-phosphate  (cytosol_0)
   Genes: RL_RS02625 and RL_RS25550
   Note: Abundance of Frk 2-fold increased in bacteroid proteome; insertions in both genes detrtimental to bacteroids according to Wheatley et al. (submitted)

24. Phosphopyruvate hydratase - Enolase, EC 4.2.1.11
   2-Phospho-D-glycerate ⇌ H2O + Phosphoenolpyruvate  (cytosol_0)
   Genes: RL_RS11595
   Note: Eno detected in bacteroid proteome; insertions cause growth defects in minimal media according to Wheatley et al. 2017

25. NAD-dependent malate dehydrogenase, EC 1.1.1.37
   NAD + L-Malate ⇌ NADH + Oxaloacetate + H+  (cytosol_0)
   Genes: RL_RS22890
   Note: Mdh detected in bacteroid proteome; insertions cause growth defects on minimal media according to Wheatley et al. 2017

26. Citrate synthase, EC 2.3.3.1
   H2O + Acetyl-CoA + Oxaloacetate → CoA + H+ + Citrate  (cytosol_0)
   Genes: RL_RS11570
   Note: Abundance of GltA 3-fold increased in bacteroid proteome, gene up-regulated in bacteroids; insertions cause growth defects on minimal media according to Wheatley et al. 2017

27. Citrate hydroxymutase, EC 4.2.1.3
   Citrate ⇌ Isocitrate  (cytosol_0)
   Genes: RL_RS23365
   Note: Abundance of AcnA 2-fold increased in bacteroid proteome; gene essential for growth on minimal media according to Wheatley et al. 2017

28. Isocitrate dehydrogenase- reaction 1, EC 1.1.1.42
   NADP + Isocitrate ⇌ NADPH + H+ + Oxalosuccinate  (cytosol_0)
   Genes: RL_RS13585
   Note: Icd detected in bacteroid proteome; insertions cause growth defects on complete media according to Wheatley et al. (submitted)

29. Isocitrate dehydrogenase- reaction 2, EC 1.1.1.42
   H+ + Oxalosuccinate → CO2 + 2-Oxoglutarate  (cytosol_0)
   Genes: RL_RS13585
   Note: Icd detected in bacteroid proteome; insertions cause growth defects on complete medium according to Wheatley et al. (submitted)

30. NADP-dependent malic enzyme (tme), EC 1.1.1.40
   NADP + L-Malate → NADPH + CO2 + Pyruvate  (cytosol_0)
   Genes: RL_RS02125
   Note: Tme detected in bacteroid proteome

31. Succinate-CoA synthetase, EC 6.2.1.5
   ATP + CoA + Succinate ⇌ ADP + Phosphate + Succinyl-CoA  (cytosol_0)
   Genes: RL_RS22875 and RL_RS22885
   Note: Abundance of SucD 3-fold increased in bacteroid proteome, SucC also detected in proteome; insertions in both genes cause growth defects on minimal media according to Wheatley et al. 2017

32. Succinate dehydrogenase, EC 1.3.5.1
   FAD + Succinate ⇌ Fumarate + FADH2  (cytosol_0)
   Genes: RL_RS22910 and RL_RS22920 and RL_RS22925 and RL_RS22915
   Note: SdhA and SdhB detected in bacteroid proteome; insertions in all genes cause growth defects on minimal media according to Wheatley et al. 2017

33. Fumarate hydratase, EC 4.2.1.2
   L-Malate ⇌ H2O + Fumarate  (cytosol_0)
   Genes: RL_RS13950 or RL_RS13960
   Note: FumA and FumC detected in bacteroid proteome

34. Glucose-1-phosphate phosphomutase, EC 5.4.2.2
   Glucose-1-phosphate ⇌ D-glucose-6-phosphate  (cytosol_0)
   Genes: RL_RS21240
   Note: Pgm detected in bacteroid proteome; insertions cause growth defects on minimal media according to Wheatley et al. 2017

35. Glucose-6-phosphate 1-dehydrogenase, EC 1.1.1.49
   NADP + D-glucose-6-phosphate ⇌ NADPH + H+ + 6-phospho-D-glucono-1-5-lactone  (cytosol_0)
   Genes: RL_RS03945
   Note: Zwf1 detected in bacteroid proteome; insertions cause growth defects on minimal media according to Wheatley et al. 2017

36. Phosphogluconolactonase, EC 3.1.1.31
   H2O + 6-phospho-D-glucono-1-5-lactone → H+ + 6-Phospho-D-gluconate  (cytosol_0)
   Genes: RL_RS03940
   Note: Pgl detected in bacteroid proteome; insertions cause growth defects on minimal media according to Wheatley et al. 2017

37. 6-Phospho-D-gluconate:NADP+ 2-oxidoreductase (decarboxylating), EC 1.1.1.44
   NADP + 6-Phospho-D-gluconate → NADPH + CO2 + D-Ribulose5-phosphate  (cytosol_0)
   Genes: RL_RS14495 or RL_RS20625
   Note: Gnd and GntZ detected in bacteroid proteome

38. Phosphogluconate dehydratase, EC 4.2.1.12
   6-Phospho-D-gluconate → H2O + 2-Keto-3-deoxy-6-phosphogluconate  (cytosol_0)
   Genes: RL_RS03935
   Note: Insertions cause growth defects on minimal media according to Wheatley et al. 2017

39. Glucose-6-phosphate isomerase - reaction 2, EC 5.1.3.15
   D-glucose-6-phosphate ⇌ beta-D-Glucose 6-phosphate  (cytosol_0)
   Genes: RL_RS02635
   Note: Pgi detected in bacteroid proteome; insertions cause growth defects on minimal media according to Wheatley et al. 2017

40. D-glucose 6-phosphotransferase, EC 2.7.1.1
   ATP + D-Glucose ⇌ ADP + H+ + D-glucose-6-phosphate  (cytosol_0)
   Genes: RL_RS00960

41. Phosphoglycerate mutase, EC 5.4.2.11
   2-Phospho-D-glycerate ⇌ 3-Phosphoglycerate  (cytosol_0)
   Genes: RL_RS00945
   Note: GpmA identified in bacteroid proteome; insertions cause growth defects on minimal media according to Wheatley et al. 2017

42. Pyruvate dehydrogenase complex E3 - Dihydrolipoamide dehydrogenase, EC 1.8.1.4
   NAD + Dihydrolipoamide ⇌ NADH + H+ + Lipoamide  (cytosol_0)
   Genes: RL_RS11630
   Note: LpdA1 detected in bacteroid proteome; insertions cause growth defects on minimal media according to Wheatley et al. 2017

43. 2-oxoglutarate dehydrogenase E3 component, EC 1.8.1.4
   NAD + Dihydrolipoamide ⇌ NADH + H+ + Lipoamide  (cytosol_0)
   Genes: RL_RS22840
   Note: LpdA2 detected in bacteroid proteome; insertions cause growth defects on minimal media according to Wheatley et al. 2017

44. Sucrose hydrolase, EC 3.2.1.48
   H2O + Sucrose → D-Glucose + D-Fructose  (cytosol_0)
   Genes: RL_RS03920 or RL_RS35695
   Note: Both proteins detected in bacteroid proteome

Genes: RL_RS11605, RL_RS11610, RL_RS20955, RL_RS13790, RL_RS02125, RL_RS13585, RL_RS00185, RL_RS22890, RL_RS23885, RL_RS11570, RL_RS22875, RL_RS22885, RL_RS22910, RL_RS22920, RL_RS22925, RL_RS22915, RL_RS22870, RL_RS11595, RL_RS17105, RL_RS03945, RL_RS21240, RL_RS12945, RL_RS33970, RL_RS13935, RL_RS33975, RL_RS20675, RL_RS20670, RL_RS20705, RL_RS33070, RL_RS13950, RL_RS13960, RL_RS23365, RL_RS20700, RL_RS00945, RL_RS14495, RL_RS20625, RL_RS13395, RL_RS11630, RL_RS22840, RL_RS21670, RL_RS03940, RL_RS03935, RL_RS11615, RL_RS22860, RL_RS02635, RL_RS21465, RL_RS03920, RL_RS35695, RL_RS00960, RL_RS02625, RL_RS25550